LPL_AU1 (Devlin-Moyer/macaw): map00250
Organism: Lactiplantibacillus plantarum WCFS1
15 reactions and 17 genes.

reaction | equation | compartment | EC | gene rule | PMID
ADSL2r: Adenylosuccinate lyase | (S)-2-[5-Amino-1-(5-phospho-D-ribosyl)imidazole-4-carboxamido]succinate ⇌ 5-Amino-1-(5-Phospho-D-ribosyl)imidazole-4-carboxamide + Fumarate | cytosol | 4.3.2.2 | lp_3269 | -
ARGSL: Argininosuccinate lyase | N(omega)-(L-Arginino)succinate ⇌ L-Arginine + Fumarate | cytosol | 4.3.2.1 | lp_0776 | -
ADSL1r: Adenylsuccinate lyase | N6-(1,2-Dicarboxyethyl)-AMP ⇌ Fumarate + AMP C10H12N5O7P | cytosol | 4.3.2.2 | lp_3269 | -
ASPR: Aspartate racemase | D-Aspartate ⇌ L-Aspartate | cytosol | 5.1.1.13 | lp_1523 | -
ADSS: Adenylosuccinate synthase | GTP C10H12N5O14P3 + IMP C10H11N4O8P + L-Aspartate → Phosphate + GDP C10H12N5O11P2 + N6-(1,2-Dicarboxyethyl)-AMP + 2 H+ | cytosol | 6.3.4.4 | lp_3270 | -
ARGSS: Argininosuccinate synthase | ATP C10H12N5O13P3 + L-Citrulline + L-Aspartate → N(omega)-(L-Arginino)succinate + AMP C10H12N5O7P + H+ + Diphosphate | cytosol | 6.3.4.5 | lp_0775 | -
ASNS1: Asparagine synthase (glutamine-hydrolysing) | L-Glutamine + H2O + L-Aspartate + ATP C10H12N5O13P3 → AMP C10H12N5O7P + L-Asparagine + L-Glutamate + H+ + Diphosphate | cytosol | 6.3.5.4 | (lp_3085) or (lp_0980) | -
ASNN: L-asparaginase | L-Asparagine + H2O → L-Aspartate + Ammonium | cytosol | 3.5.1.1, 3.5.1.38, 3.5.5.4 | lp_2738 | -
ASPCT: Aspartate carbamoyltransferase | L-Aspartate + Carbamoyl phosphate → Phosphate + N-Carbamoyl-L-aspartate + H+ | cytosol | 2.1.3.2 | lp_2703 | -
ASPTA: Aspartate transaminase | 2-Oxoglutarate + L-Aspartate ⇌ L-Glutamate + Oxaloacetate | cytosol | 2.6.1.1 | lp_1739 | -
GLNS: Glutamine synthetase | L-Glutamate + ATP C10H12N5O13P3 + Ammonium → ADP C10H12N5O10P2 + L-Glutamine + H+ + Phosphate | cytosol | 6.3.1.2 | lp_1581 | -
CBPS: Carbamoyl-phosphate synthase (glutamine-hydrolysing) | H2O + 2 ATP C10H12N5O13P3 + L-Glutamine + Bicarbonate → Phosphate + 2 ADP C10H12N5O10P2 + Carbamoyl phosphate + L-Glutamate + 2 H+ | cytosol | 6.3.5.5 | (lp_2701 and lp_0526) or (lp_2701 and lp_2700) | -
GLUDC: Glutamate Decarboxylase | L-Glutamate + H+ → 4-Aminobutanoate + CO2 | cytosol | 4.1.1.15 | lp_3420 | -
GF6PTA: Glutamine-fructose-6-phosphate transaminase | D-Fructose 6-phosphate + L-Glutamine → L-Glutamate + D-Glucosamine 6-phosphate | cytosol | 2.6.1.16 | lp_0822 | -
GLUPRT: Glutamine phosphoribosyldiphosphate amidotransferase | 5-Phospho-alpha-D-ribose 1-diphosphate + L-Glutamine + H2O → Diphosphate + L-Glutamate + 5-Phospho-beta-D-ribosylamine | cytosol | 2.4.2.14 | lp_2723 | -

Genes: lp_2701, lp_0526, lp_2700, lp_2738, lp_3270, lp_3269, lp_0776, lp_1523, lp_0822, lp_0775, lp_1581, lp_3085, lp_0980, lp_2723, lp_3420, lp_2703, lp_1739